C4GEM_v3 (hageman/DigiGEM): Brassinosteroid biosynthesis
Organism: an organism or community that the file does not name
14 reactions.

- Campest-4-en-3-one + NADPH => 5alpha-Campestan-3-one + NADP+ in the cytosol. DET2 (DE-ETIOLATED 2) (EC 1.3.99.-), no gene assigned.
- 5alpha-Campestan-3-one + NADPH + Oxygen => 22alpha-Hydroxy-5alpha-campestan-3-one + H2O + NADP+ in the cytosol. DWF4 (DWARF 4) (EC 1.14.13.-), no gene assigned.
- 6-Oxocampestanol + NADPH + Oxygen => Cathasterone + H2O + NADP+ in the cytosol. DWF4 (DWARF 4) (EC 1.14.13.-), no gene assigned.
- Campesterol + NADPH + Oxygen => 22alpha-Hydroxy-campesterol + H2O + NADP+ in the cytosol. DWF4 (DWARF 4) (EC 1.14.13.-), no gene assigned.
- 6-Deoxoteasterone <=> 3-Dehydro-6-deoxoteasterone in the cytosol. CYP90D1 (CYTOCHROME P450, FAMILY 90, SUBFAMILY D, POLYPEPTIDE 1); oxidoreductase, acting on paired donors, with incorporation or reduction of molecular oxygen, NADH or NADPH as one donor, and incorporation of one atom of oxygen / oxygen binding (EC 1.14.-.-), no gene assigned.
- 3-Dehydro-6-deoxoteasterone + Oxygen => 3-Dehydroteasterone + H2O in the cytosol. BR6OX2/CYP85A2 (BRASSINOSTEROID-6-OXIDASE 2); monooxygenase/ oxygen binding (EC 1.14.-.-), no gene assigned.
- Teasterone <=> 3-Dehydroteasterone in the cytosol. CYP90D1 (CYTOCHROME P450, FAMILY 90, SUBFAMILY D, POLYPEPTIDE 1); oxidoreductase, acting on paired donors, with incorporation or reduction of molecular oxygen, NADH or NADPH as one donor, and incorporation of one atom of oxygen / oxygen binding (EC 1.14.-.-), no gene assigned.
- 6-Deoxocastasterone + Oxygen => 6alpha-Hydroxy-castasterone + H2O in the cytosol. BR6OX2/CYP85A2 (BRASSINOSTEROID-6-OXIDASE 2); monooxygenase/ oxygen binding (EC 1.14.-.-), no gene assigned.
- 6alpha-Hydroxy-castasterone => Castasterone in the cytosol. BR6OX2/CYP85A2 (BRASSINOSTEROID-6-OXIDASE 2); monooxygenase/ oxygen binding (EC 1.14.-.-), no gene assigned.
- Campest-4-en-3-one + NADPH + Oxygen => 22alpha-Hydroxy-campest-4-en-3-one + H2O + NADP+ in the cytosol. DWF4 (DWARF 4) (EC 1.14.13.-), no gene assigned.
- 22alpha-Hydroxy-campest-4-en-3-one + NADPH => 22alpha-Hydroxy-5alpha-campestan-3-one + NADP+ in the cytosol. DET2 (DE-ETIOLATED 2) (EC 1.3.99.-), no gene assigned.
- Campestanol + NADPH + Oxygen => 6-Deoxocathasterone + H2O + NADP+ in the cytosol. DWF4 (DWARF 4) (EC 1.14.13.-), no gene assigned.
- 6-Deoxoteasterone + Oxygen => H2O + Teasterone in the cytosol. BR6OX2/CYP85A2 (BRASSINOSTEROID-6-OXIDASE 2); monooxygenase/ oxygen binding (EC 1.14.-.-), no gene assigned.
- 6-Deoxotyphasterol + Oxygen => H2O + Typhasterol in the cytosol. BR6OX2/CYP85A2 (BRASSINOSTEROID-6-OXIDASE 2); monooxygenase/ oxygen binding (EC 1.14.-.-), no gene assigned.